AGORA2 Salmonella enterica subsp enterica serovar Schwarzengrund str CVM19633: Methionine and cysteine metabolism
Organism: Salmonella enterica subsp enterica serovar Schwarzengrund str CVM19633
29 reactions and 38 genes.

1. Methyltransferase (5MTHCYST), EC 2.1.1.-
   5 Methyltetrahydropteroyltri L glutamate + S-Adenosyl-L-homocysteine + proton ⇌ S-Adenosyl-L-methionine + Tetrahydropteroyltri L glutamate  (cytosol)
   Genes: WP_000154179.1 or SESB_RS16860

2. S-adenosyl-L-methionine:S-adenosyl-L-methionine 3-amino-3-carboxypropyltransferase (AMTH3A3CPT)
   3 S-Adenosyl-L-methionine ⇌ 3 5-Methylthioadenosine + 4 proton + Nicotianamine  (cytosol)
   Genes: WP_001537831.1 or SESB_RS19055

3. Adenosylhomocysteinase (AHC), EC 3.3.1.1
   S-Adenosyl-L-homocysteine + Water ⇌ Adenosine + L-homocysteine  (cytosol)
   Genes: WP_001007171.1 or WP_001351729.1

4. Cystathionine Beta-Synthase (CYSTS), EC 4.2.1.22
   L-homocysteine + L-serine → L-cystathionine + Water  (cytosol)
   Genes: 439843.8.2714_5.peg or 439843.8.2724_7.peg

5. cystathionine b-lyase (CYSTL), EC 4.4.1.8
   L-cystathionine + Water → L-homocysteine + Ammonium + Pyruvate  (cytosol)
   Genes: SESB_RS15475 or WP_000130276.1

6. Methionine Synthase (METS), EC 2.1.1.13
   5-Methyltetrahydrofolate + L-homocysteine → proton + L-methionine + 5,6,7,8-Tetrahydrofolate  (cytosol)
   Genes: 439843.8.4360.peg

7. Methionine Adenosyltransferase (METAT), EC 2.5.1.6
   ATP + Water + L-methionine → S-Adenosyl-L-methionine + hydrogenphosphate + Diphosphate  (cytosol)
   Genes: SESB_RS06925

8. methionine g lyase (METGL), EC 4.4.1.11
   Water + L-methionine → 2-Oxobutanoate + Methanethiol + Ammonium  (cytosol)
   Genes: SESB_RS20235

9. O-succinylhomoserine lyase (elimination), reversible (SHSL4r), EC 4.2.99.9
   Water + O-Succinyl-L-homoserine ⇌ 2-Oxobutanoate + proton + Ammonium + Succinate  (cytosol)
   Genes: SESB_RS02975 or WP_000197211.1 or SESB_RS13785

10. O-succinylhomoserine lyase reversible (SHSL1r), EC 4.2.99.9
   L-cysteine + O-Succinyl-L-homoserine ⇌ L-cystathionine + proton + Succinate  (cytosol)
   Genes: SESB_RS13785 or SESB_RS02975 or WP_000197211.1

11. L-methionine methanethiol-lyase (METML)
   L-methionine ⇌ 2-Aminobut-2-enoate + Methanethiol  (cytosol)
   Genes: SESB_RS20235

12. L-methionine-S-oxide reductase, reversible (METSOXR1r), EC 1.8.4.13, 1.8.4.14
   L-Methionine Sulfoxide + Reduced thioredoxin ⇌ Water + L-methionine + Oxidized thioredoxin  (cytosol)
   Genes: SESB_RS00070

13. cysteine synthase (Thiosulfate) (CYSS3r), EC 2.5.1.47
   O-Acetyl-L-serine + Reduced thioredoxin + thiosulfate(2-) ⇌ Acetate + L-cysteine + proton + Sulfite + Oxidized thioredoxin  (cytosol)
   Genes: SESB_RS19055 or WP_001537831.1

14. Cysteine Desulfhydrase (CYSDS), EC 4.4.1.1
   L-cysteine + Water → Hydrogen sulfide + Ammonium + Pyruvate  (cytosol)
   Genes: WP_000130276.1 or SESB_RS15475

15. cysteine synthase (CYSS), EC 2.5.1.47
   O-Acetyl-L-serine + Hydrogen sulfide → Acetate + L-cysteine + proton  (cytosol)
   Genes: 439843.8.2714_5.peg or 439843.8.2724_7.peg

16. Cysteine Transaminase (CYSTA), EC 2.6.1.1, 2.6.1.3
   2-Oxoglutarate + L-cysteine ⇌ L-glutamate + 3-mercaptopyruvate  (cytosol)
   Genes: WP_000612080.1

17. 2-keto-4-methylthiobutyrate transamination (UNK3), EC 2.6.1.5, 2.6.1.57
   2-keto-4-methylthiobutyrate + L-glutamate → 2-Oxoglutarate + L-methionine  (cytosol)
   Genes: SESB_RS08840

18. 3-Mercaptopyruvate:Cyanide Sulfurtransferase (HMR_6515), EC 2.8.1.2
   3-mercaptopyruvate + Sulfite → Pyruvate + thiosulfate(2-)  (cytosol)
   Genes: WP_000090727.1 or SESB_RS09430

19. 3-sulfolactate bisulfite-lyase (SLBSL)
   3-Sulfolactate ⇌ proton + Pyruvate + Sulfite  (cytosol)
   Genes: SESB_RS04145 or WP_001237789.1

20. 3-Mercaptolactate:NAD+ Oxidoreductase (MCLOR), EC 1.1.1.27
   3-Mercaptolactate + Nicotinamide adenine dinucleotide ⇌ proton + 3-mercaptopyruvate + Nicotinamide adenine dinucleotide - reduced  (cytosol)
   Genes: SESB_RS03310

21. 3-Mercaptopyruvate Sulfurtransferase (MCPST), EC 2.8.1.2
   hydrogen cyanide + 3-mercaptopyruvate → proton + Pyruvate + thiocyanate  (cytosol)
   Genes: SESB_RS09430 or WP_000090727.1

22. O-Acetyl-L-homoserine succinate-lyase (adding cysteine) (METB1), EC 2.5.1.48
   O-Acetyl-L-homoserine + L-cysteine → Acetate + L-cystathionine + proton  (cytosol)
   Genes: 439843.8.4290.peg

23. 5 methyltetrahydropteroyltriglutamate homocysteine S methyltransferase (MTHPTGHM), EC 2.1.1.14
   5 Methyltetrahydropteroyltri L glutamate + L-homocysteine → L-methionine + Tetrahydropteroyltri L glutamate  (cytosol)
   Genes: 439843.8.4154_18.peg

24. S-adenosylhomocysteine nucleosidase reversible (AHCYSNS_r), EC 3.2.2.9
   S-Adenosyl-L-homocysteine + Water ⇌ Adenine + S-Ribosyl-L-homocysteine  (cytosol)
   Genes: SESB_RS01920 and SESB_RS01920

25. S-ribosylhomocysteine cleavage enzyme (RHCCE), EC 4.4.1.21
   S-Ribosyl-L-homocysteine → 4,5-dihydroxy-2,3-pentanedione + L-homocysteine  (cytosol)
   Genes: SESB_RS18225 or WP_001130194.1

26. homoserine O-succinyltransferase (HSST), EC 2.3.1.46
   L-homoserine + Succinyl-CoA → Coenzyme A + O-Succinyl-L-homoserine  (cytosol)
   Genes: 439843.8.4352.peg

27. RE3009C
   Phosphoadenosine phosphosulfate + Reduced thioredoxin → 2 proton + adenosine 3,5-bismonophosphate(4-) + Sulfite + Oxidized thioredoxin  (cytosol)
   Genes: (SESB_RS06215 and unknown gene) or WP_000534681.1

28. Serine acetyltransferase (EC 2.3.1.30) (SERATi)
   Acetyl-CoA + L-serine → O-Acetyl-L-serine + Coenzyme A  (cytosol)
   Genes: 439843.8.3893_1.peg

29. L-Serine Ammonia-Lyase Ec:4.3.1.17 (r0060)
   L-serine → Ammonium + Pyruvate  (cytosol)
   Genes: WP_000622088.1 or ((SESB_RS14725 or SESB_RS07865 or SESB_RS14490 or SESB_RS06340) and (SESB_RS14725 or SESB_RS07865 or SESB_RS14490 or SESB_RS06340))